Lipoic acid metabolism in Chlamydia muridarum (strain MoPn / Nigg)
Subsystem of Path2Models BMID000000141733, a genome-scale metabolic model of Chlamydia muridarum (strain MoPn / Nigg). It holds 4 reactions and 4 genes.
The model assigns no subsystems; reactions are grouped by the KEGG pathway of their KEGG reaction, so a group may be only a fragment of its pathway. Arrows are two-way because the pipeline did not curate directions.

reaction | equation | compartment | EC | gene rule | PMID
octanoyl-[acp]:sulfur sulfurtransferase | 2 5'-deoxyadenosine + 2 L-methionine zwitterion + Lipoyl-[acp] ⇌ 2 S-adenosyl-L-methionine + 2 a sulfur acceptor + octanoyl-[acyl-carrier protein] | intracellular | 2.8.1.8 | lipA [TC0847] | -
protein N6-(octanoyl)lysine:sulfur sulfurtransferase | 2 5'-deoxyadenosine + 2 L-methionine zwitterion + a [lipoyl-carrier protein] N6-lipoyl-L-lysine ⇌ 2 S-adenosyl-L-methionine + Protein N6-(octanoyl)lysine + 2 a sulfur acceptor | intracellular | 2.8.1.8 | lipA [TC0847] | -
R07771 | AMP + a [lipoyl-carrier protein] N6-lipoyl-L-lysine ⇌ lipoyl-AMP(1-) + apoprotein | intracellular | 2.7.7.63 | TC_RS02825 [TC0558] or TC_RS03990 [TC0786] | -
ATP:lipoate adenylyltransferase | H(+) + lipoate + ATP ⇌ diphosphate(3-) + lipoyl-AMP(1-) | intracellular | 2.7.7.63 | TC_RS02825 [TC0558] or TC_RS03990 [TC0786] or MetaCyc_GHYU_814_MONOMER | -

Genes: lipA, TC_RS02825, TC_RS03990, MetaCyc_GHYU_814_MONOMER